Organism: Saccharomyces cerevisiae
Category: Metabolite Pathway / Metabolic

Reactions
1. Hydrogen Ion + Glycerone phosphate + NADPH => NADP + Glycerol 3-phosphate
2. (2E)-Hexadecenoyl-CoA + Glycerol 3-phosphate => Coenzyme A + 1-palmitoylglycerol 3-phosphate; catalyst: Glycerol-3-phosphate O-acyltransferase (GPT2, SCT1)
3. Palmityl-CoA + 1-palmitoylglycerol 3-phosphate => Coenzyme A + PA(10:0/18:1(11Z)); catalyst: oleoyl-CoA: lysophosphatidate acyltransferase (LOA1, ALE1, TGL4, SLC1, TGL5)
4. Transport: PA(10:0/18:1(11Z)) [Mitochondrial Outer Membrane] => PA(10:0/18:1(11Z)) [Inner Membrane]; transporter: Ups1/Mdm35p heterodimer (UPS1, MDM35)
5. Transport: PA(10:0/18:1(11Z)) [Endoplasmic Reticulum] => PA(10:0/18:1(11Z)) [Mitochondrial Outer Membrane]; transporter: ERMES COMPLEX (MMM1, MDM12, MDM10, MDM34)
6. Cytidine triphosphate + Hydrogen Ion + PA(10:0/18:1(11Z)) => Pyrophosphate + CDP-DG(10:0/18:1(11Z)); catalyst: Phosphatidate cytidylyltransferase (CDS1, TAM41); EC 2.7.7.41
7. CDP-DG(10:0/18:1(11Z)) + Glycerol 3-phosphate => Cytidine monophosphate + PGP(16:0/16:0) + Hydrogen Ion; catalyst: CDP-diacylglycerol--glycerol-3-phosphate 3-phosphatidyltransferase (PGS1); EC 2.7.8.5
8. Water + PGP(16:0/16:0) => PG(16:0/16:0) + Phosphate; catalyst: Phosphatidylglycerophosphatase GEP4, mitochondrial (GEP4); EC 3.1.3.27
9. PG(16:0/16:0) + CDP-DG(18:1(11Z)/24:1(9Z)) => Cytidine monophosphate + Hydrogen Ion + CL(10:0/18:1(11Z)/18:1(11Z)/24:1(9Z)); catalyst: Cardiolipin synthase (CMP-forming) (CRD1); EC 2.7.8.41
10. CL(10:0/18:1(11Z)/18:1(11Z)/24:1(9Z)) => CL(10:0/18:1(11Z)/18:1(11Z)/24:1(9Z)) (the change is not specified)
11. CL(10:0/18:1(11Z)/18:1(11Z)/24:1(9Z)) => 1-MLCL(0:0/16:0/16:0/16:0); catalyst: lipase Cldp1 (CENPK1137D_3078)
12. 1-MLCL(0:0/16:0/16:0/16:0) => 2-MLCL(16:0/16:0/16:0/0:0)
13. 2-MLCL(16:0/16:0/16:0/0:0) => 2-MLCL(16:0/16:0/16:0/0:0) (the change is not specified)
14. 2-MLCL(16:0/16:0/16:0/0:0) => CL(10:0/18:1(11Z)/18:1(11Z)/24:1(9Z)); catalyst: transacylase Taz1p (CENPK1137D_1833)

Proteins
Glycerol-3-phosphate O-acyltransferase 2 (GPT2, P36148); Glycerol-3-phosphate O-acyltransferase 1 (SCT1, P32784); acyl-CoA:lyso-phospholipid acyltransferase (ALE1, Q08548); Probable 1-acyl-sn-glycerol-3-phosphate acyltransferase (SLC1, P33333); Lipase 4 (TGL4, P36165); Lysophosphatidic acid:oleoyl-CoA acyltransferase 1 (LOA1, Q06508); Lipase 5 (TGL5, Q12043); CDP-diacylglycerol--glycerol-3-phosphate 3-phosphatidyltransferase (PGS1, P25578); Phosphatidate cytidylyltransferase, mitochondrial (TAM41, P53230); Phosphatidylglycerophosphatase GEP4, mitochondrial (GEP4, P38812); Protein UPS1, mitochondrial (UPS1, Q05776); Mitochondrial distribution and morphology protein 34 (MDM34, P53083); Phosphatidate cytidylyltransferase (CDS1, P38221); Mitochondrial distribution and morphology protein 35 (MDM35, O60200); Maintenance of mitochondrial morphology protein 1 (MMM1, P41800); Mitochondrial distribution and morphology protein 10 (MDM10, P18409); Mitochondrial distribution and morphology protein 12 (MDM12, Q92328); Cardiolipin synthase (CMP-forming) (CRD1, Q07560); lipase Cldp1 (CENPK1137D_3078, N1P9W4); transacylase Taz1p (CENPK1137D_1833, N1NWI7)

Metabolites
(2E)-Hexadecenoyl-CoA; 1-MLCL(0:0/16:0/16:0/16:0); 1-palmitoylglycerol 3-phosphate; 2-MLCL(16:0/16:0/16:0/0:0); CDP-DG(10:0/18:1(11Z)); CDP-DG(18:1(11Z)/24:1(9Z)); CL(10:0/18:1(11Z)/18:1(11Z)/24:1(9Z)); Coenzyme A; Cytidine monophosphate; Cytidine triphosphate; Glycerol 3-phosphate; Glycerone phosphate; Hydrogen Ion; NADP; NADPH; PA(10:0/18:1(11Z)); PG(16:0/16:0); PGP(16:0/16:0); Palmityl-CoA; Phosphate; Pyrophosphate; Water

Summary
The biosynthesis of cardiolipin (CL) begins in the endoplasmic reticulum. Glycerone phosphate interacts with an NADPH resulting in the release of NADP and glycerol 3-phosphate. Glycerol 3-phosphate reacts with glycerol-3-phosphate O-acyltransferase resulting in the release of 1-acyl-sn-glycerol 3-phosphate (lysophosphatidic acid or LysoPA). The resulting compound reacts with an acyl-CoA via lysophosphatidate acyltransferase, resulting in the release of a phosphatidic acid (PA or 1,2-diacyl-sn-glycerol 3-phosphate). Phosphatidic acid is transported to the mitochondrial outer membrane. Once in, it gets transported into the mitochondrial inner membrane. The phosphatidic acid reacts with cytidine triphosphate through a phosphatidate cytidyltransferase resulting in the release of a CDP-diacylglycerol (CDP-DG). The resulting compound reacts with a glycerol 3-phosphate through a CDP-diacylglycerol-glycerol-3-phosphate 3-phosphatidyltransferase resulting in the release of cytidine monophosphate and phosphatidylglycerophosphate (PGP). PGP reacts with phosphatidylglycerophosphatase GEP4 resulting in the release of phosphatidylglycerol (PG). PG reacts with a CDP-DG through a cardiolipin synthase resulting in the release of CL and cytidine monophosphate. Cardiolipin remodelling begins with the removal of an acyl chain to form 1-monolysocardiolipin (1-MLCL) via the lipase Cld1p. This is followed by the enzyme Taz1p transferring an acyl chain from a phospholipid (e.g. phosphatidylcholine) to reform cardiolipin.

References
PMID 8196651, PMID 7961476, PMID 15210723, PMID 7476212, PMID 8789261, PMID 9169874, PMID 11544256, PMID 8196765, PMID 24374639, PMID 7608137, PMID 1332308, PMID 8972579, PMID 8203164

Pathway: Cardiolipin Biosynthesis CL(10:0/18:1(11Z)/18:1(11Z)/24:1(9Z)) (SMP0004902, PW005700)